A KEGG organism pathway
Organism: Sinomicrobium kalidii (Prokaryotes > Bacteria > Bacteroidota > Sinomicrobium)
The steps and any description are KEGG's general ones. This genome's genes are matched to them by orthology.
Only part of this genome's gene assignments is listed here. (part 3 of 4)

## Reaction sequence 41
4. Acetyl-[acyl-carrier protein] + Malonyl-[acyl-carrier protein] <=> Acetoacetyl-[acp]. Reaction R04355 (fabF), as in step 1 of reaction sequence 1.

## Reaction sequence 42 (genes listed for only part of it)
1. 3-Phospho-D-glycerate <=> 3-Phosphonooxypyruvate. 3-Phospho-D-glycerate + NAD+ <=> 3-Phosphonooxypyruvate + NADH + H+ (R01513, EC 1.1.1.95). Catalysed by D-3-phosphoglycerate dehydrogenase / 2-oxoglutarate reductase: LS482_07180, LS482_10885, LS482_21625.
2. 3-Phosphonooxypyruvate <=> O-Phospho-L-serine. O-Phospho-L-serine + 2-Oxoglutarate <=> 3-Phosphonooxypyruvate + L-Glutamate (R04173, EC 2.6.1.52). Catalysed by phosphoserine aminotransferase: serC (LS482_21620).
3. O-Phospho-L-serine <=> L-Serine. Reaction R00582.

## Reaction sequence 43 (genes listed for only part of it)
1. GMP <=> Guanosine. GMP + H2O <=> Guanosine + Orthophosphate (R01227, EC 3.1.3.5). Catalysed by 5'/3'-nucleotidase: surE (LS482_04785).
2. Guanosine <=> Guanine. Guanosine + Orthophosphate <=> Guanine + alpha-D-Ribose 1-phosphate (R02147, EC 2.4.2.1). Catalysed by purine-nucleoside phosphorylase: LS482_07850; purine-nucleoside phosphorylase: deoD (LS482_20675).
3. Guanine <=> Xanthine. Reaction R01676.
4. Xanthine <=> Urate. Reaction R02103 or R02107.

## Reaction sequence 44 (genes listed for only part of it)
1. D-Glucose 1-phosphate <=> CDP-glucose. CTP + D-Glucose 1-phosphate <=> Diphosphate + CDP-glucose (R00956, EC 2.7.7.33). Catalysed by glucose-1-phosphate cytidylyltransferase: rfbF (LS482_11730).
2. CDP-glucose <=> CDP-4-dehydro-6-deoxy-D-glucose. CDP-glucose <=> CDP-4-dehydro-6-deoxy-D-glucose + H2O (R02426, EC 4.2.1.45). Catalysed by CDP-glucose 4,6-dehydratase: rfbG (LS482_11735).
3. CDP-4-dehydro-6-deoxy-D-glucose <=> CDP-4-dehydro-3,6-dideoxy-D-glucose. Reaction R03391 or R03392.
4. CDP-4-dehydro-3,6-dideoxy-D-glucose <=> CDP-abequose. Reaction R08711.

## Further reactions
* OPC8-CoA <=> trans-2-Enoyl-OPC8-CoA. OPC8-CoA + FAD <=> trans-2-Enoyl-OPC8-CoA + FADH2 (R07888, EC 1.3.3.6). Catalysed by acyl-CoA oxidase: LS482_11370.
* 3-Oxo-OPC8-CoA <=> OPC6-CoA. OPC6-CoA + Acetyl-CoA <=> CoA + 3-Oxo-OPC8-CoA (R07891, EC 2.3.1.16). Catalysed by acetyl-CoA acyltransferase: LS482_21130.
* OPC6-CoA <=> trans-2-Enoyl-OPC6-CoA. OPC6-CoA + FAD <=> trans-2-Enoyl-OPC6-CoA + FADH2 (R07892, EC 1.3.3.6). Catalysed by acyl-CoA oxidase: LS482_11370.
* 3-Oxo-OPC6-CoA <=> OPC4-CoA. OPC4-CoA + Acetyl-CoA <=> CoA + 3-Oxo-OPC6-CoA (R07895, EC 2.3.1.16). Catalysed by acetyl-CoA acyltransferase: LS482_21130.
* OPC4-CoA <=> trans-2-Enoyl-OPC4-CoA. OPC4-CoA + FAD <=> trans-2-Enoyl-OPC4-CoA + FADH2 (R07896, EC 1.3.3.6). Catalysed by acyl-CoA oxidase: LS482_11370.
* 3-Oxo-OPC4-CoA <=> (+)-7-Isojasmonic acid CoA. (+)-7-Isojasmonic acid CoA + Acetyl-CoA <=> CoA + 3-Oxo-OPC4-CoA (R07899, EC 2.3.1.16). Catalysed by acetyl-CoA acyltransferase: LS482_21130.
* (2S)-Ethylmalonyl-CoA <=> (2R)-Ethylmalonyl-CoA (R09979, EC 5.1.99.1). Catalysed by methylmalonyl-CoA/ethylmalonyl-CoA epimerase: mce.
* 2-Oxoglutarate <=> L-Glutamate. L-Glutamate + NADP+ + H2O <=> 2-Oxoglutarate + Ammonia + NADPH + H+ (R00248, EC 1.4.1.13, 1.4.1.4). Catalysed by glutamate dehydrogenase (NADP+): gdhA (LS482_07785); glutamate synthase (NADPH) large chain: gltB (LS482_06410); glutamate synthase (NADPH) small chain: LS482_06405.
* D-Erythrose 4-phosphate + Glycerone phosphate <=> Sedoheptulose 1,7-bisphosphate. Sedoheptulose 1,7-bisphosphate <=> Glycerone phosphate + D-Erythrose 4-phosphate (R01829, EC 4.1.2.13). Catalysed by fructose-bisphosphate aldolase, class II: fbaA.
* Uroporphyrinogen III <=> Precorrin 2. 2 S-Adenosyl-L-methionine + Uroporphyrinogen III <=> 2 S-Adenosyl-L-homocysteine + Precorrin 2 (R03194, EC 2.1.1.107). Catalysed by uroporphyrin-III C-methyltransferase: cobA (LS482_03255), cobA (LS482_04000).
* Isopentenyl diphosphate <=> Dimethylallyl diphosphate (R01123, EC 5.3.3.2). Catalysed by isopentenyl-diphosphate Delta-isomerase: idi (LS482_03685).
* Isochorismate <=> 2-Succinyl-5-enolpyruvyl-6-hydroxy-3-cyclohexene-1-carboxylate. Isochorismate + 2-Oxoglutarate <=> 2-Succinyl-5-enolpyruvyl-6-hydroxy-3-cyclohexene-1-carboxylate + CO2 (R08165, EC 2.2.1.9). Catalysed by 2-succinyl-5-enolpyruvyl-6-hydroxy-3-cyclohexene-1-carboxylate synthase: menD (LS482_21455).
* (1R,6R)-6-Hydroxy-2-succinylcyclohexa-2,4-diene-1-carboxylate <=> 2-Succinylbenzoate. 2-Succinylbenzoate + H2O <=> (1R,6R)-6-Hydroxy-2-succinylcyclohexa-2,4-diene-1-carboxylate (R04031, EC 4.2.1.113). Catalysed by o-succinylbenzoate synthase: LS482_19515.
* 2-Succinylbenzoate <=> 2-Succinylbenzoyl-CoA. ATP + 2-Succinylbenzoate + CoA <=> AMP + Diphosphate + 2-Succinylbenzoyl-CoA (R04030, EC 6.2.1.26). Catalysed by o-succinylbenzoate---CoA ligase: LS482_19525.
* L-2-Aminoadipate 6-semialdehyde <=> L-2-Aminoadipate (R13037). Catalysed by L-aminoadipate-semialdehyde dehydrogenase: LS482_09090.
* Glycine <=> L-Serine. 5,10-Methylenetetrahydrofolate + Glycine + H2O <=> Tetrahydrofolate + L-Serine (R00945, EC 2.1.2.1). Catalysed by glycine hydroxymethyltransferase: LS482_00755.
* Malonyl-[acp] methyl ester <=> 3-Ketoglutaryl-[acp] methyl ester. Malonyl-[acp] methyl ester + Malonyl-[acyl-carrier protein] <=> 3-Ketoglutaryl-[acp] methyl ester + CO2 + Acyl-carrier protein (R10115, EC 2.3.1.179). Catalysed by 3-oxoacyl-[acyl-carrier-protein] synthase II: fabF.
* 3-Ketoglutaryl-[acp] methyl ester <=> 3-Hydroxyglutaryl-[acp] methyl ester. 3-Ketoglutaryl-[acp] methyl ester + NADPH + H+ <=> 3-Hydroxyglutaryl-[acp] methyl ester + NADP+ (R10116, EC 1.1.1.100). Catalysed by 3-oxoacyl-[acyl-carrier protein] reductase: LS482_06645.
* Glutaryl-[acp] methyl ester <=> 3-Ketopimeloyl-[acp] methyl ester. Glutaryl-[acp] methyl ester + Malonyl-[acyl-carrier protein] <=> 3-Ketopimeloyl-[acp] methyl ester + CO2 + Acyl-carrier protein (R10119, EC 2.3.1.179). Catalysed by 3-oxoacyl-[acyl-carrier-protein] synthase II: fabF.
* 3-Ketopimeloyl-[acp] methyl ester <=> 3-Hydroxypimeloyl-[acp] methyl ester. 3-Ketopimeloyl-[acp] methyl ester + NADPH + H+ <=> 3-Hydroxypimeloyl-[acp] methyl ester + NADP+ (R10120, EC 1.1.1.100). Catalysed by 3-oxoacyl-[acyl-carrier protein] reductase: LS482_06645.
* GTP <=> 2,5-Diamino-6-(5-phospho-D-ribosylamino)pyrimidin-4(3H)-one. GTP + 4 H2O <=> Formate + 2,5-Diamino-6-(5-phospho-D-ribosylamino)pyrimidin-4(3H)-one + 2 Orthophosphate (R00425, EC 3.5.4.25). Catalysed by 3,4-dihydroxy 2-butanone 4-phosphate synthase / GTP cyclohydrolase II: ribB (LS482_15820).
* 2,5-Diamino-6-(5-phospho-D-ribosylamino)pyrimidin-4(3H)-one <=> 5-Amino-6-(5'-phosphoribosylamino)uracil. 2,5-Diamino-6-(5-phospho-D-ribosylamino)pyrimidin-4(3H)-one + H2O <=> 5-Amino-6-(5'-phosphoribosylamino)uracil + Ammonia (R03459, EC 3.5.4.26). Catalysed by diaminohydroxyphosphoribosylaminopyrimidine deaminase / 5-amino-6-(5-phosphoribosylamino)uracil reductase: ribD (LS482_20825).
* 5-Amino-6-(5'-phosphoribosylamino)uracil <=> 5-Amino-6-(5'-phospho-D-ribitylamino)uracil. 5-Amino-6-(5'-phospho-D-ribitylamino)uracil + NADP+ <=> 5-Amino-6-(5'-phosphoribosylamino)uracil + NADPH + H+ (R03458, EC 1.1.1.193). Catalysed by diaminohydroxyphosphoribosylaminopyrimidine deaminase / 5-amino-6-(5-phosphoribosylamino)uracil reductase: ribD.
* D-Ribulose 5-phosphate <=> L-3,4-Dihydroxybutan-2-one 4-phosphate. D-Ribulose 5-phosphate <=> L-3,4-Dihydroxybutan-2-one 4-phosphate + Formate (R07281, EC 4.1.99.12). Catalysed by 3,4-dihydroxy 2-butanone 4-phosphate synthase / GTP cyclohydrolase II: ribB.
* 5-Amino-6-(1-D-ribitylamino)uracil + L-3,4-Dihydroxybutan-2-one 4-phosphate <=> 6,7-Dimethyl-8-(D-ribityl)lumazine. 5-Amino-6-(1-D-ribitylamino)uracil + L-3,4-Dihydroxybutan-2-one 4-phosphate <=> 6,7-Dimethyl-8-(D-ribityl)lumazine + 2 H2O + Orthophosphate (R04457, EC 2.5.1.78). Catalysed by 6,7-dimethyl-8-ribityllumazine synthase: ribH (LS482_02355).
* Riboflavin <=> FMN. ATP + Riboflavin <=> ADP + FMN (R00549, EC 2.7.1.26). Catalysed by riboflavin kinase / FMN adenylyltransferase: LS482_10650.
* FMN <=> FAD. ATP + FMN <=> Diphosphate + FAD (R00161, EC 2.7.7.2). Catalysed by riboflavin kinase / FMN adenylyltransferase: LS482_10650.
* L-Tyrosine <=> Iminoglycine. L-Tyrosine + S-Adenosyl-L-methionine + Reduced acceptor <=> Iminoglycine + 4-Cresol + 5'-Deoxyadenosine + L-Methionine + Acceptor (R10246, EC 4.1.99.19). Catalysed by 2-iminoacetate synthase: thiH (LS482_12305).
* 1-Deoxy-D-xylulose 5-phosphate + Iminoglycine + Thiocarboxy-[sulfur-carrier protein] <=> 2-[(2R,5Z)-2-Carboxy-4-methylthiazol-5(2H)-ylidene]ethyl phosphate. 1-Deoxy-D-xylulose 5-phosphate + Iminoglycine + Thiocarboxy-[sulfur-carrier protein] <=> 2-[(2R,5Z)-2-Carboxy-4-methylthiazol-5(2H)-ylidene]ethyl phosphate + Sulfur-carrier protein + 2 H2O (R10247, EC 2.8.1.10). Catalysed by thiazole synthase: LS482_12310.
* Aminoimidazole ribotide <=> 4-Amino-2-methyl-5-(phosphooxymethyl)pyrimidine. Aminoimidazole ribotide + S-Adenosyl-L-methionine <=> 4-Amino-2-methyl-5-(phosphooxymethyl)pyrimidine + 5'-Deoxyadenosine + L-Methionine + Formate + CO (R03472, EC 4.1.99.17). Catalysed by phosphomethylpyrimidine synthase: thiC (LS482_12325).
* Thiamin monophosphate <=> Thiamin diphosphate. ATP + Thiamin monophosphate <=> ADP + Thiamin diphosphate (R00617, EC 2.7.4.16). Catalysed by thiamine-monophosphate kinase: thiL (LS482_10585).
* Demethylmenaquinol <=> Menaquinol. Demethylmenaquinol + S-Adenosyl-L-methionine <=> Menaquinol + S-Adenosyl-L-homocysteine (R09736, EC 2.1.1.163). Catalysed by demethylmenaquinone methyltransferase / 2-methoxy-6-polyprenyl-1,4-benzoquinol methylase: ubiE (LS482_12595).
* 2-Methoxy-6-all-trans-polyprenyl-1,4-benzoquinol <=> 5-Methoxy-2-methyl-3-(all-trans-polyprenyl)benzene-1,4-diol. S-Adenosyl-L-methionine + 2-Methoxy-6-all-trans-polyprenyl-1,4-benzoquinol <=> S-Adenosyl-L-homocysteine + 5-Methoxy-2-methyl-3-(all-trans-polyprenyl)benzene-1,4-diol (R09737, EC 2.1.1.201). Catalysed by demethylmenaquinone methyltransferase / 2-methoxy-6-polyprenyl-1,4-benzoquinol methylase: ubiE.
* beta-D-Glucuronoside <=> D-Glucuronate. H2O + beta-D-Glucuronoside <=> D-Glucuronate + Alcohol (R01478, EC 3.2.1.31). Catalysed by beta-glucuronidase: LS482_19575.
* (GlcA)2 (GlcNAc)1 (S)1 <=> (GlcA)1 (GlcNAc)1 (S)1. G13040 + H2O <=> G09660 + D-Glucuronate (R07818, EC 3.2.1.31). Catalysed by beta-glucuronidase: LS482_19575.
* 3-Oxoadipyl-CoA <=> Succinyl-CoA. Succinyl-CoA + Acetyl-CoA <=> CoA + 3-Oxoadipyl-CoA (R00829, EC 2.3.1.16). Catalysed by acetyl-CoA acyltransferase: LS482_21130.
* Coproporphyrin III <=> Fe-coproporphyrin III. Fe-coproporphyrin III + 2 H+ <=> Coproporphyrin III + Fe2+ (R11329, EC 4.99.1.9). Catalysed by protoporphyrin/coproporphyrin ferrochelatase: hemH.
* 3-Hydroxy-L-kynurenine <=> 3-Hydroxyanthranilate. 3-Hydroxy-L-kynurenine + H2O <=> 3-Hydroxyanthranilate + L-Alanine (R02668, EC 3.7.1.3). Catalysed by kynureninase: kynU (LS482_17860).
* (Z)-But-2-ene-1,2,3-tricarboxylate <=> (2S,3R)-3-Hydroxybutane-1,2,3-tricarboxylate. (2S,3R)-3-Hydroxybutane-1,2,3-tricarboxylate <=> (Z)-But-2-ene-1,2,3-tricarboxylate + H2O (R04425, EC 4.2.1.99). Catalysed by aconitate hydratase A / 2-methylisocitrate dehydratase: LS482_15235.
* L-Leucine <=> 4-Methyl-2-oxopentanoate. L-Leucine + 2-Oxoglutarate <=> 4-Methyl-2-oxopentanoate + L-Glutamate (R01090, EC 2.6.1.42). Catalysed by branched-chain amino acid aminotransferase: LS482_04045, LS482_19345.
* 3-Methylcrotonyl-CoA <=> 3-Methylglutaconyl-CoA. ATP + 3-Methylcrotonyl-CoA + HCO3- <=> ADP + Orthophosphate + 3-Methylglutaconyl-CoA (R04138, EC 6.4.1.4). Catalysed by 3-methylcrotonyl-CoA carboxylase beta subunit: LS482_00425.
* Oxaloacetate <=> L-Aspartate. L-Aspartate + 2-Oxoglutarate <=> Oxaloacetate + L-Glutamate (R00355, EC 2.6.1.1). Catalysed by aspartate aminotransferase: LS482_12600, LS482_14815.
* Coenzyme M 7-mercaptoheptanoylthreonine-phosphate heterodisulfide <=> Coenzyme B + Coenzyme M. Coenzyme M 7-mercaptoheptanoylthreonine-phosphate heterodisulfide + Dihydromethanophenazine <=> Coenzyme B + Coenzyme M + Methanophenazine (R04540, EC 1.8.98.1). Catalysed by heterodisulfide reductase subunit D: LS482_03300.
* (6Z,9Z,12Z,15Z,18Z,21Z)-Tetracosahexaenoyl-CoA => (2E,6Z,9Z,12Z,15Z,18Z,21Z)-Tetracosaheptaenoyl-CoA. (6Z,9Z,12Z,15Z,18Z,21Z)-Tetracosahexaenoyl-CoA + Oxygen <=> (2E,6Z,9Z,12Z,15Z,18Z,21Z)-Tetracosaheptaenoyl-CoA + Hydrogen peroxide (R07934, EC 1.3.3.6). Catalysed by acyl-CoA oxidase: LS482_11370.
* (6Z,9Z,12Z,15Z,18Z)-Tetracosapentaenoyl-CoA => (2E,6Z,9Z,12Z,15Z,18Z)-Tetracosahexaenoyl-CoA. (6Z,9Z,12Z,15Z,18Z)-Tetracosapentaenoyl-CoA + Oxygen <=> (2E,6Z,9Z,12Z,15Z,18Z)-Tetracosahexaenoyl-CoA + Hydrogen peroxide (R07950, EC 1.3.3.6). Catalysed by acyl-CoA oxidase: LS482_11370.
* Indoleglycerol phosphate <=> Indole. Indoleglycerol phosphate <=> Indole + D-Glyceraldehyde 3-phosphate (R02340, EC 4.2.1.20). Catalysed by tryptophan synthase alpha chain: trpA; tryptophan synthase beta chain: trpB.
* 6-Carboxy-5,6,7,8-tetrahydropterin <=> 7-Carboxy-7-carbaguanine. 6-Carboxy-5,6,7,8-tetrahydropterin <=> 7-Carboxy-7-carbaguanine + Ammonia (R10002, EC 4.3.99.3). Catalysed by 7-carboxy-7-deazaguanine synthase: LS482_05840.
* 2-Dehydro-3-deoxy-D-arabino-heptonate 7-phosphate <=> 3-Dehydroquinate. 2-Dehydro-3-deoxy-D-arabino-heptonate 7-phosphate <=> 3-Dehydroquinate + Orthophosphate (R03083, EC 4.2.3.4). Catalysed by 3-dehydroquinate synthase: aroB (LS482_18245).
* 3-Dehydroquinate <=> 3-Dehydroshikimate. 3-Dehydroquinate <=> 3-Dehydroshikimate + H2O (R03084, EC 4.2.1.10). Catalysed by 3-dehydroquinate dehydratase II: aroQ (LS482_03855).
* 5-O-(1-Carboxyvinyl)-3-phosphoshikimate <=> Chorismate. 5-O-(1-Carboxyvinyl)-3-phosphoshikimate <=> Chorismate + Orthophosphate (R01714, EC 4.2.3.5). Catalysed by chorismate synthase: aroC (LS482_19450).
* Acetate <=> Acetyl-CoA. ATP + Acetate + CoA <=> AMP + Diphosphate + Acetyl-CoA (R00235, EC 6.2.1.1). Catalysed by acetyl-CoA synthetase: acs (LS482_02675).
* 5,10-Methylenetetrahydrofolate <=> 5-Methyltetrahydrofolate. 5-Methyltetrahydrofolate + NAD+ <=> 5,10-Methylenetetrahydrofolate + NADH + H+ (R07168, EC 1.5.1.54). Catalysed by methylenetetrahydrofolate reductase (NADH): metF (LS482_03975).
* 2-Oxo-3-hydroxy-4-phosphobutanoate <=> O-Phospho-4-hydroxy-L-threonine. O-Phospho-4-hydroxy-L-threonine + 2-Oxoglutarate <=> 2-Oxo-3-hydroxy-4-phosphobutanoate + L-Glutamate (R05085, EC 2.6.1.52). Catalysed by phosphoserine aminotransferase: serC.
* IMP <=> Inosine. IMP + H2O <=> Inosine + Orthophosphate (R01126, EC 3.1.3.5). Catalysed by 5'/3'-nucleotidase: surE.
* AMP <=> Adenosine. AMP + H2O <=> Adenosine + Orthophosphate (R00183, EC 3.1.3.5). Catalysed by 5'/3'-nucleotidase: surE.
* Inosine <=> Hypoxanthine. Inosine + Orthophosphate <=> Hypoxanthine + alpha-D-Ribose 1-phosphate (R01863, EC 2.4.2.1). Catalysed by purine-nucleoside phosphorylase: LS482_07850; purine-nucleoside phosphorylase: deoD.
* Thiamin monophosphate <=> Thiamine. Thiamin monophosphate + H2O <=> Thiamine + Orthophosphate (R02135, EC 3.1.3.1, 3.1.3.100). Catalysed by alkaline phosphatase: LS482_01060; ribosome biogenesis GTPase / thiamine phosphate phosphatase: rsgA (LS482_03930).
* Orotate + 5-Phospho-alpha-D-ribose 1-diphosphate <=> Orotidine 5'-phosphate. Orotidine 5'-phosphate + Diphosphate <=> Orotate + 5-Phospho-alpha-D-ribose 1-diphosphate (R01870, EC 2.4.2.10). Catalysed by orotate phosphoribosyltransferase: pyrE (LS482_14880).
* Orotidine 5'-phosphate <=> UMP. Orotidine 5'-phosphate <=> UMP + CO2 (R00965, EC 4.1.1.23). Catalysed by orotidine-5'-phosphate decarboxylase: pyrF (LS482_16630).
* 4-Imidazolone-5-propanoate <=> N-Formimino-L-glutamate. 4-Imidazolone-5-propanoate + H2O <=> N-Formimino-L-glutamate (R02288, EC 3.5.2.7). Catalysed by imidazolonepropionase: hutI (LS482_18085).
* L-Threonine <=> 2-Oxobutanoate. L-Threonine <=> 2-Oxobutanoate + Ammonia (R00996, EC 4.3.1.19). Catalysed by threonine dehydratase: ilvA (LS482_21355).
* (Gal)1 (GlcNAc)2 (S)1 <=> (Gal)1 (GlcNAc)1 (S)1. G13074 + H2O <=> G01391 + N-Acetyl-D-glucosamine (R07809, EC 3.2.1.52). Catalysed by hexosaminidase: LS482_11420.
* (Gal)1 (GlcNAc)2 (S)2 <=> (Gal)1 (GlcNAc)1 (S)1. G13073 + H2O <=> G01391 + N-Acetyl-D-glucosamine 6-sulfate (R07810, EC 3.2.1.52). Catalysed by hexosaminidase: LS482_11420.
* L-Cystathionine <=> L-Cysteine. L-Cystathionine + H2O <=> L-Cysteine + Ammonia + 2-Oxobutanoate (R01001, EC 4.4.1.1). Catalysed by cystathionine gamma-lyase / homocysteine desulfhydrase: LS482_14990.
* L-Serine <=> O-Acetyl-L-serine. L-Serine + Acetyl-CoA <=> O-Acetyl-L-serine + CoA (R00586, EC 2.3.1.30). Catalysed by serine O-acetyltransferase: LS482_20485.
* dUTP <=> dUMP. dUTP + H2O <=> dUMP + Diphosphate (R02100, EC 3.6.1.23). Catalysed by dUTP diphosphatase: dut (LS482_08085).
* UDP-N-acetyl-alpha-D-glucosamine <=> UDP-N-acetyl-3-(1-carboxyvinyl)-D-glucosamine. Phosphoenolpyruvate + UDP-N-acetyl-alpha-D-glucosamine <=> UDP-N-acetyl-3-(1-carboxyvinyl)-D-glucosamine + Orthophosphate (R00660, EC 2.5.1.7). Catalysed by UDP-N-acetylglucosamine 1-carboxyvinyltransferase: murA (LS482_19385).
* UDP-N-acetyl-3-(1-carboxyvinyl)-D-glucosamine <=> UDP-N-acetylmuramate. UDP-N-acetylmuramate + NAD+ <=> UDP-N-acetyl-3-(1-carboxyvinyl)-D-glucosamine + NADH + H+ (R03191, EC 1.3.1.98). Catalysed by UDP-N-acetylmuramate dehydrogenase: murB (LS482_14810).
* UDP-N-acetyl-3-(1-carboxyvinyl)-D-glucosamine <=> UDP-N-acetylmuramate. UDP-N-acetylmuramate + NADP+ <=> UDP-N-acetyl-3-(1-carboxyvinyl)-D-glucosamine + NADPH + H+ (R03192, EC 1.3.1.98). Catalysed by UDP-N-acetylmuramate dehydrogenase: murB.
* (2R)-3-Sulfolactate <=> 3-Sulfopyruvate. (2R)-3-Sulfolactate + NAD+ <=> 3-Sulfopyruvate + NADH + H+ (R07136, EC 1.1.1.37). Catalysed by malate dehydrogenase: mdh.
* N-Acetylornithine <=> L-Ornithine. N-Acetylornithine + H2O <=> Acetate + L-Ornithine (R00669, EC 3.5.1.16). Catalysed by acetylornithine deacetylase: LS482_16780.
* L-Tyrosine <=> 3-(4-Hydroxyphenyl)pyruvate. L-Tyrosine + 2-Oxoglutarate <=> 3-(4-Hydroxyphenyl)pyruvate + L-Glutamate (R00734, EC 2.6.1.1, 2.6.1.9). Catalysed by aspartate aminotransferase: LS482_12600, LS482_14815; histidinol-phosphate aminotransferase: hisC.
* 3-(4-Hydroxyphenyl)pyruvate <=> Homogentisate. 3-(4-Hydroxyphenyl)pyruvate + Oxygen <=> Homogentisate + CO2 (R02521, EC 1.13.11.27). Catalysed by 4-hydroxyphenylpyruvate dioxygenase: hppD (LS482_10765).
* 4-Fumarylacetoacetate <=> Acetoacetate + Fumarate. Acetoacetate + Fumarate <=> 4-Fumarylacetoacetate + H2O (R01364, EC 3.7.1.2). Catalysed by fumarylacetoacetase: fahA (LS482_00760).
* Propanoyl-CoA <=> Propenoyl-CoA. Propanoyl-CoA + Oxygen <=> Propenoyl-CoA + Hydrogen peroxide (R12356, EC 1.3.3.6). Catalysed by acyl-CoA oxidase: LS482_11370.
* L-Ribulose 5-phosphate <=> D-Xylulose 5-phosphate (R05850, EC 5.1.3.4). Catalysed by L-ribulose-5-phosphate 4-epimerase: LS482_20435.
* D-Galacturonate <=> D-Tagaturonate (R01983, EC 5.3.1.12). Catalysed by glucuronate isomerase: uxaC.
* GTP <=> (8S)-3',8-Cyclo-7,8-dihydroguanosine 5'-triphosphate. GTP + S-Adenosyl-L-methionine + Reduced acceptor <=> (8S)-3',8-Cyclo-7,8-dihydroguanosine 5'-triphosphate + 5'-Deoxyadenosine + L-Methionine + Acceptor (R09394, EC 4.1.99.22). Catalysed by GTP 3',8-cyclase: moaA (LS482_00095).
* L-Serine <=> Pyruvate. L-Serine <=> Pyruvate + Ammonia (R00220, EC 4.3.1.17, 4.3.1.19). Catalysed by L-serine dehydratase: LS482_21490; threonine dehydratase: ilvA.
* 8-Amino-7-(carboxyamino)nonanoate <=> Dethiobiotin. 8-Amino-7-(carboxyamino)nonanoate + ATP <=> Dethiobiotin + ADP + Orthophosphate (R12934, EC 6.3.3.3). Catalysed by dethiobiotin synthetase: bioD.
* UMP <=> UDP. ATP + UMP <=> ADP + UDP (R00158, EC 2.7.4.22). Catalysed by uridylate kinase: pyrH (LS482_06700).
* L-Glutamate <=> L-Glutamyl 5-phosphate. ATP + L-Glutamate <=> ADP + L-Glutamyl 5-phosphate (R00239, EC 2.7.2.11). Catalysed by glutamate 5-kinase: proB (LS482_03865).
* (S)-Malate <=> Pyruvate + CO2. (S)-Malate + NADP+ <=> Pyruvate + CO2 + NADPH + H+ (R00216, EC 1.1.1.40). Catalysed by malate dehydrogenase (oxaloacetate-decarboxylating)(NADP+): LS482_11415.
* Sulfate <=> Adenylyl sulfate. ATP + Sulfate <=> Diphosphate + Adenylyl sulfate (R00529, EC 2.7.7.4). Catalysed by sulfate adenylyltransferase subunit 1: cysN (LS482_11650); sulfate adenylyltransferase subunit 2: cysD (LS482_11645).
* Adenylyl sulfate <=> 3'-Phosphoadenylyl sulfate. ATP + Adenylyl sulfate <=> ADP + 3'-Phosphoadenylyl sulfate (R00509, EC 2.7.1.25). Catalysed by adenylylsulfate kinase: cysC (LS482_11640).
* UDP-2-acetamido-2,6-dideoxy-beta-L-talose <=> UDP-N-acetyl-beta-L-fucosamine (R10676, EC 5.1.3.28). Catalysed by UDP-N-acetyl-L-fucosamine synthase: wecB (LS482_11760).
* L-Ornithine <=> L-Glutamate 5-semialdehyde. L-Ornithine + 2-Oxoglutarate <=> L-Glutamate 5-semialdehyde + L-Glutamate (R00667, EC 2.6.1.13). Catalysed by ornithine--oxo-acid transaminase: rocD (LS482_12420).
* 1,6-Anhydro-N-acetyl-beta-muramate <=> N-Acetylmuramic acid 6-phosphate. ATP + 1,6-Anhydro-N-acetyl-beta-muramate + H2O <=> ADP + N-Acetylmuramic acid 6-phosphate (R12755, EC 2.7.1.170). Catalysed by anhydro-N-acetylmuramic acid kinase: LS482_06655.
* Phenylpyruvate <=> L-Phenylalanine. L-Phenylalanine + 2-Oxoglutarate <=> Phenylpyruvate + L-Glutamate (R00694, EC 2.6.1.1, 2.6.1.9). Catalysed by aspartate aminotransferase: LS482_12600, LS482_14815; histidinol-phosphate aminotransferase: hisC.
* alpha-D-Glucose 6-phosphate <=> D-Glucose 1-phosphate. D-Glucose 1-phosphate <=> alpha-D-Glucose 6-phosphate (R00959, EC 5.4.2.2). Catalysed by phosphoglucomutase: LS482_18000.
* Pectin <=> Pectate. Pectin + n H2O <=> n Methanol + Pectate (R02362, EC 3.1.1.11). Catalysed by pectinesterase: LS482_11905.
* L-Glutamate 5-semialdehyde <=> L-Glutamate. L-Glutamate 5-semialdehyde + NADP+ + H2O <=> L-Glutamate + NADPH + H+ (R13148, EC 1.2.1.88). Catalysed by 1-pyrroline-5-carboxylate dehydrogenase: pruA (LS482_01930).
* Nitrite <=> Ammonia. Ammonia + 3 NAD+ + 2 H2O <=> Nitrite + 3 NADH + 3 H+ (R00787, EC 1.7.1.15). Catalysed by nitrite reductase (NADH) large subunit: nirB (LS482_03210); nitrite reductase (NADH) small subunit: nirD (LS482_03215).
* D-Glucose 1-phosphate <=> D-Glucose 6-phosphate (R08639, EC 5.4.2.2). Catalysed by phosphoglucomutase: LS482_18000.
* Hexadecanoic acid <=> Palmitoyl-CoA. ATP + Hexadecanoic acid + CoA <=> AMP + Palmitoyl-CoA + Diphosphate (R01280, EC 6.2.1.3). Catalysed by long-chain-fatty-acid---CoA ligase: LS482_21105.
* 2-Oxoadipate <=> Glutaryl-CoA. 2-Oxoadipate + CoA + NAD+ <=> Glutaryl-CoA + CO2 + NADH + H+ (R01933, EC 1.2.1.-). Catalysed by dihydrolipoyl dehydrogenase: lpdA; 2-oxoglutarate dehydrogenase E2 component (dihydrolipoamide succinyltransferase): odhB, LS482_15450.
* Malonyl-[acyl-carrier protein] + Hexadecanoyl-[acp] <=> 3-Oxostearoyl-[acp]. Hexadecanoyl-[acp] + Malonyl-[acyl-carrier protein] <=> 3-Oxostearoyl-[acp] + Acyl-carrier protein + CO2 (R07762, EC 2.3.1.179). Catalysed by 3-oxoacyl-[acyl-carrier-protein] synthase II: fabF.
* 3-Oxostearoyl-[acp] <=> (3R)-3-Hydroxyoctadecanoyl-[acyl-carrier protein]. 3-Oxostearoyl-[acp] + NADPH + H+ <=> (3R)-3-Hydroxyoctadecanoyl-[acyl-carrier protein] + NADP+ (R07763, EC 1.1.1.100). Catalysed by 3-oxoacyl-[acyl-carrier protein] reductase: LS482_06645.
* Acyl-carrier protein <=> Pantetheine 4'-phosphate. Acyl-carrier protein + H2O <=> Pantetheine 4'-phosphate + Apo-[acyl-carrier protein] (R01623, EC 3.1.4.14). Catalysed by acyl carrier protein phosphodiesterase: LS482_21585.
* Propanoyl-CoA <=> 2-Methylacetoacetyl-CoA. Propanoyl-CoA + Acetyl-CoA <=> CoA + 2-Methylacetoacetyl-CoA (R00927, EC 2.3.1.16). Catalysed by acetyl-CoA acyltransferase: LS482_21130.
* L-Glutamate <=> L-Glutamine. L-Glutamine + H2O <=> L-Glutamate + Ammonia (R00256, EC 3.5.1.2, 6.3.5.5). Catalysed by glutaminase: LS482_21300; carbamoyl-phosphate synthase large subunit: carB; carbamoyl-phosphate synthase small subunit: carA.
* L-Glutamate <=> D-Glutamate (R00260, EC 5.1.1.3). Catalysed by glutamate racemase: murI (LS482_10700).
* 2-Oxoglutarate <=> L-Glutamate. 2 L-Glutamate + NADP+ <=> L-Glutamine + 2-Oxoglutarate + NADPH + H+ (R00114, EC 1.4.1.13). Catalysed by glutamate synthase (NADPH) large chain: gltB; glutamate synthase (NADPH) small chain: LS482_06405.
* L-Glutamate <=> (S)-1-Pyrroline-5-carboxylate. (S)-1-Pyrroline-5-carboxylate + NAD+ + 2 H2O <=> L-Glutamate + NADH + H+ (R00707, EC 1.2.1.88). Catalysed by 1-pyrroline-5-carboxylate dehydrogenase: pruA.
* (4R)-4-Hydroxy-2-oxoglutarate <=> L-erythro-4-Hydroxyglutamate. L-erythro-4-Hydroxyglutamate + 2-Oxoglutarate <=> (4R)-4-Hydroxy-2-oxoglutarate + L-Glutamate (R05052, EC 2.6.1.1). Catalysed by aspartate aminotransferase: LS482_12600, LS482_14815.
* L-erythro-4-Hydroxyglutamate <=> L-1-Pyrroline-3-hydroxy-5-carboxylate. L-1-Pyrroline-3-hydroxy-5-carboxylate + NAD+ + 2 H2O <=> L-erythro-4-Hydroxyglutamate + NADH + H+ (R04444, EC 1.2.1.88). Catalysed by 1-pyrroline-5-carboxylate dehydrogenase: pruA.
* L-erythro-4-Hydroxyglutamate <=> L-1-Pyrroline-3-hydroxy-5-carboxylate. L-1-Pyrroline-3-hydroxy-5-carboxylate + NADP+ + 2 H2O <=> L-erythro-4-Hydroxyglutamate + NADPH + H+ (R04445, EC 1.2.1.88). Catalysed by 1-pyrroline-5-carboxylate dehydrogenase: pruA.
* L-erythro-4-Hydroxyglutamate <=> L-4-Hydroxyglutamate semialdehyde. L-erythro-4-Hydroxyglutamate + NADH + H+ <=> L-4-Hydroxyglutamate semialdehyde + NAD+ + H2O (R05051, EC 1.2.1.88). Catalysed by 1-pyrroline-5-carboxylate dehydrogenase: pruA.
* Glycine <=> L-2-Amino-3-oxobutanoic acid. Acetyl-CoA + Glycine <=> CoA + L-2-Amino-3-oxobutanoic acid (R00371, EC 2.3.1.29). Catalysed by glycine C-acetyltransferase: kbl (LS482_07060), LS482_18335.
* Acetate <=> Acetyl adenylate. ATP + Acetate <=> Diphosphate + Acetyl adenylate (R00316, EC 6.2.1.1). Catalysed by acetyl-CoA synthetase: acs.
* Acetyl adenylate <=> Acetyl-CoA. Acetyl adenylate + CoA <=> AMP + Acetyl-CoA (R00236, EC 6.2.1.1). Catalysed by acetyl-CoA synthetase: acs.
* Acetaldehyde <=> Acetate. Acetaldehyde + NADP+ + H2O <=> Acetate + NADPH + H+ (R00711, EC 1.2.1.-). Catalysed by aldehyde dehydrogenase: LS482_01265.
* Pyruvate <=> Acetyl-CoA. Pyruvate + CoA + NAD+ <=> Acetyl-CoA + CO2 + NADH + H+ (R00209, EC 1.2.1.104). Catalysed by pyruvate dehydrogenase E1 component subunit alpha: pdhA (LS482_06305); pyruvate dehydrogenase E1 component subunit beta: LS482_05040; dihydrolipoyl dehydrogenase: lpdA; pyruvate dehydrogenase E2 component (dihydrolipoyllysine-residue acetyltransferase): LS482_06300.
* Pyruvate <=> (R)-Lactate. (R)-Lactate + NAD+ <=> Pyruvate + NADH + H+ (R00704, EC 1.1.1.28). Catalysed by D-lactate dehydrogenase: LS482_13270.
* Pyruvate <=> L-Cysteine. L-Cysteine + H2O <=> Hydrogen sulfide + Pyruvate + Ammonia (R00782, EC 4.4.1.1, 4.4.1.13). Catalysed by cysteine-S-conjugate beta-lyase: LS482_07790; cystathionine gamma-lyase / homocysteine desulfhydrase: LS482_14990.
* L-Cystine <=> Thiocysteine. L-Cystine + H2O <=> Pyruvate + Ammonia + Thiocysteine (R02408, EC 4.4.1.1, 4.4.1.13). Catalysed by cysteine-S-conjugate beta-lyase: LS482_07790; cystathionine gamma-lyase / homocysteine desulfhydrase: LS482_14990.
* L-Cysteate <=> 3-Sulfopyruvate. L-Cysteate + 2-Oxoglutarate <=> 3-Sulfopyruvate + L-Glutamate (R02433, EC 2.6.1.1). Catalysed by aspartate aminotransferase: LS482_12600, LS482_14815.
* 3-Sulfinylpyruvate <=> 3-Sulfino-L-alanine. 3-Sulfino-L-alanine + 2-Oxoglutarate <=> 3-Sulfinylpyruvate + L-Glutamate (R02619, EC 2.6.1.1). Catalysed by aspartate aminotransferase: LS482_12600, LS482_14815.
* Mercaptopyruvate <=> L-Cysteine. L-Cysteine + 2-Oxoglutarate <=> Mercaptopyruvate + Glutamate (R00896, EC 2.6.1.1). Catalysed by aspartate aminotransferase: LS482_12600, LS482_14815.
* Phosphoenolpyruvate <=> Pyruvate. Nucleoside triphosphate + Pyruvate <=> NDP + Phosphoenolpyruvate (R02320, EC 2.7.1.40). Catalysed by pyruvate kinase: pyk.
* Oxaloacetate <=> L-Aspartate. L-Aspartate + H2O + Oxygen <=> Oxaloacetate + Ammonia + Hydrogen peroxide (R00357, EC 1.4.3.16). Catalysed by L-aspartate oxidase: nadB.
* 2-Oxoglutarate <=> Succinyl-CoA. 2-Oxoglutarate + CoA + NAD+ <=> Succinyl-CoA + CO2 + NADH + H+ (R08549, EC 1.2.1.105). Catalysed by dihydrolipoyl dehydrogenase: lpdA; 2-oxoglutarate dehydrogenase E2 component (dihydrolipoamide succinyltransferase): odhB, LS482_15450.
* D-Glutamate <=> D-Glutamine. D-Glutamine + H2O <=> D-Glutamate + Ammonia (R01579, EC 3.5.1.2). Catalysed by glutaminase: LS482_21300.
* Phenylpyruvate <=> 2-Hydroxyphenylacetate. Phenylpyruvate + Oxygen <=> 2-Hydroxyphenylacetate + CO2 (R01372, EC 1.13.11.27). Catalysed by 4-hydroxyphenylpyruvate dioxygenase: hppD.
* L-Phenylalanine <=> 2-Phenylacetamide. L-Phenylalanine + Oxygen <=> 2-Phenylacetamide + CO2 (R00698, EC 1.11.1.21). Catalysed by catalase-peroxidase: katG (LS482_00660).
* 4-Coumaryl alcohol <=> p-Hydroxyphenyl lignin (R04007, EC 1.11.1.21). Catalysed by catalase-peroxidase: katG.
* Coniferyl alcohol <=> Guaiacyl lignin (R02596, EC 1.11.1.21). Catalysed by catalase-peroxidase: katG.
* Sinapyl alcohol <=> Syringyl lignin (R03919, EC 1.11.1.21). Catalysed by catalase-peroxidase: katG.
* Itaconate <=> Itaconyl-CoA. ATP + Itaconate + CoA <=> ADP + Orthophosphate + Itaconyl-CoA (R02404, EC 6.2.1.5). Catalysed by succinyl-CoA synthetase alpha subunit: sucD; succinyl-CoA synthetase beta subunit: sucC.
* GDP <=> GTP. GTP + Pyruvate <=> GDP + Phosphoenolpyruvate (R00430, EC 2.7.1.40). Catalysed by pyruvate kinase: pyk.
* Xanthosine 5'-phosphate <=> Xanthosine. Xanthosine 5'-phosphate + H2O <=> Xanthosine + Orthophosphate (R02719, EC 3.1.3.5). Catalysed by 5'/3'-nucleotidase: surE.
* Xanthosine <=> Xanthine. Xanthosine + Orthophosphate <=> Xanthine + alpha-D-Ribose 1-phosphate (R02297, EC 2.4.2.1). Catalysed by purine-nucleoside phosphorylase: LS482_07850; purine-nucleoside phosphorylase: deoD.
* dGTP <=> Deoxyguanosine. dGTP + H2O <=> Deoxyguanosine + Triphosphate (R01856, EC 3.1.5.1). Catalysed by dGTPase: dgt (LS482_05350).
* Deoxyguanosine <=> dGMP. dGMP + H2O <=> Deoxyguanosine + Orthophosphate (R01968, EC 3.1.3.5). Catalysed by 5'/3'-nucleotidase: surE.
* Deoxyguanosine <=> Guanine. Deoxyguanosine + Orthophosphate <=> Guanine + 2-Deoxy-D-ribose 1-phosphate (R01969, EC 2.4.2.1). Catalysed by purine-nucleoside phosphorylase: LS482_07850; purine-nucleoside phosphorylase: deoD.

This pathway is Metabolic pathways - Sinomicrobium kalidii.
KEGG pathway sinh01100
